blankName (saracardoso/Metabolic_Models): Miscellaneous
Organism: Homo sapiens
53 reactions and 68 genes.

reaction | equation | compartment | EC | gene rule | PMID
MAR05407 | CO2 + H2O → carbonate | extracellular | 4.2.1.1 | CA12 or CA2 or CA9 or CA14 or CA6 or CA1 or NAE1 or CA3 or CA4 or CA7 or CA5B or CA5A or CA8 or CA13 | 10938543, 11493685, 12713833, 12747791, 14640555, 17259996, 17504134, 17826101, 7011879, 7672338 Closed in the default model.
MAR05409 | carbonate → H+ + HCO3- | extracellular | - | - | - Closed in the default model.
MAR03955 | CO2 + H2O → H+ + HCO3- | cytosol | 4.2.1.1 | CA12 or CA2 or CA9 or CA14 or CA6 or CA1 or NAE1 or CA3 or CA4 or CA7 or CA5B or CA5A or CA8 or CA13 | -
MAR08749 | H+ + HCO3- → carbonate | cytosol | - | - | - Closed in the default model.
MAR03984 | 2 H2O2 → 2 H2O + O2 | peroxisome | 1.11.1.6 | CAT or ABTB2 | 12054464, 1657986
MAR04201 | H2O2 + methanol → formaldehyde + 2 H2O | cytosol | 1.11.1.6, 1.11.1.7 | PRDX6 or EPX or CAT or PXDN or PXDNL or LPO | 12054464 Closed in the default model.
MAR04202 | methanol + NAD+ → formaldehyde + H+ + NADH | cytosol | 1.1.1.244 | ADHFE1 or ADH6 or PTGR3 or ADH1A or ADH7 or ADH1B or ADH5 or ADH4 or ADH1C | - Closed in the default model.
MAR05127 | NH4+ → H+ + NH3 | cytosol | - | - | - Closed in the default model.
MAR05128 | NH4+ → H+ + NH3 | extracellular | - | - | - Closed in the default model.
MAR05363 | H2O + triphosphate → H+ + Pi + PPi | cytosol | 3.6.1.25 | - | 11278456
MAR05406 | CO2 + H2O → carbonate | cytosol | 4.2.1.1 | CA12 or CA2 or CA9 or CA14 or CA6 or CA1 or NAE1 or CA3 or CA4 or CA7 or CA5B or CA5A or CA8 or CA13 | 10938543, 11493685, 12713833, 12747791, 14640555, 17259996, 17504134, 17826101, 7011879, 7672338 Closed in the default model.
MAR07794 | H2O + PPi → H+ + 2 Pi | nucleus | - | LHPP or PPA2 or PRUNE1 or PPA1 | -
MAR08617 | H2O + triphosphate → H+ + Pi + PPi | mitochondria | - | - | -
MAR08750 | H+ + HCO3- ⇌ carbonate | mitochondria | - | - | -
MAR08751 | CO2 + H2O ⇌ carbonate | mitochondria | 4.2.1.1 | CA5B or CA5A | -
MAR08752 | H2O2 + methanol → formaldehyde + 2 H2O | lysosome | 1.11.1.7, 1.11.1.8, 1.11.2.2 | MPO or TPO or PRDX6 or EPX or LPO | - Closed in the default model.
MAR01801: Thioredoxin (Ubiquinone 10) Reductase (NADPH) | H+ + NADPH + ubiquinone → NADP+ + ubiquinol | cytosol | 1.8.1.9 | TXNRD1 | 12435734, 8577704, 8999974
MAR01808: Thioredoxin (Ubiquinone 10) Reductase (NADH) | H+ + NADH + ubiquinone → NAD+ + ubiquinol | cytosol | 1.8.1.9 | TXNRD1 | 12435734, 8577704, 8999974
MAR02126: Steroyl Coenzyme A, Hydrogen-Donor:Oxygen Oxidoreductase Polyunsaturated Fatty Acid Biosynthesis | 2 ferrocytochrome B5 + 2 H+ + O2 + palmitoyl-CoA → 2 ferricytochrome B5 + 2 H2O + palmitoleoyl-CoA | cytosol | 1.14.19.1 | SCD or SCD5 | 15907797, 17530838, 18286258 Closed in the default model.
MAR02128: Steroyl Coenzyme A, Hydrogen-Donor:Oxygen Oxidoreductase Polyunsaturated Fatty Acid Biosynthesis | 2 ferrocytochrome B5 + 2 H+ + O2 + stearoyl-CoA → 2 ferricytochrome B5 + 2 H2O + oleoyl-CoA | cytosol | 1.14.19.1 | SCD or SCD5 | 15907797, 17530838, 18286258 Closed in the default model.
MAR02186: 2-Amino-4-Hydroxy-6- (Erythro-1, 2, 3-Trihydroxypropyl) Dihydropteridine Triphosphate Phosphohydrolase (Alkaline Optimum) | 3 H2O + 6-[(1S,2R)-1,2-dihydroxy-3-triphosphooxypropyl]-7,8-dihydropterin → dihydroneopterin + 2 H+ + 3 Pi | extracellular | 3.1.3.1 | ALPL | 1730777 Closed in the default model.
MAR02188: 3, 4-Dihydroxymandelaldehyde:NAD+ Oxidoreductase Tyrosine Metabolism | H2O + NAD+ + 3,4-dihydroxymandelaldehyde → 2 H+ + NADH + 3,4-dihydroxymandelate | mitochondria | 1.2.1.5 | ALDH3B1 or ALDH3A1 or ALDH3B2 or ALDH1A3 | 10424772, 11958479, 3466164 Closed in the default model.
MAR02189: 3, 4-Dihydroxymandelaldehyde:NADP+ Oxidoreductase Tyrosine Metabolism | H2O + NADP+ + 3,4-dihydroxymandelaldehyde → 2 H+ + NADPH + 3,4-dihydroxymandelate | mitochondria | 1.2.1.5 | ALDH3B1 or ALDH3A1 or ALDH3B2 or ALDH1A3 | 11790142, 12604221 Closed in the default model.
MAR02192: 3-Methoxy-4-Hydroxyphenylacetaldehyde:NAD+ Oxidoreductase Tyrosine Metabolism | H2O + NAD+ + 3-methoxy-4-hydroxyphenylacetaldehyde → 2 H+ + NADH + homovanillate | mitochondria | 1.2.1.5 | ALDH3B1 or ALDH3A1 or ALDH3B2 or ALDH1A3 | 17379813, 18621017 Closed in the default model.
MAR02195: 3-Methoxy-4-Hydroxyphenylacetaldehyde:NADP+ Oxidoreductase Tyrosine Metabolism | H2O + NADP+ + 3-methoxy-4-hydroxyphenylacetaldehyde → 2 H+ + NADPH + homovanillate | mitochondria | 1.2.1.5 | ALDH3B1 or ALDH3A1 or ALDH3B2 or ALDH1A3 | 1898068 Closed in the default model.
MAR02196: 3-Methoxy-4-Hydroxyphenylglycolaldehyde:NAD+ Oxidoreductase Tyrosine Metabolism | H2O + NAD+ + 3-methoxy-4-hydroxyphenylglycolaldehyde → 2 H+ + NADH + vanillylmandelate | mitochondria | 1.2.1.5 | ALDH3B1 or ALDH3A1 or ALDH3B2 or ALDH1A3 | 17379813, 18621017 Closed in the default model.
MAR02197: 3-Methoxy-4-Hydroxyphenylglycolaldehyde:NADP+ Oxidoreductase Tyrosine Metabolism | H2O + NADP+ + 3-methoxy-4-hydroxyphenylglycolaldehyde → 2 H+ + NADPH + vanillylmandelate | mitochondria | 1.2.1.5 | ALDH3B1 or ALDH3A1 or ALDH3B2 or ALDH1A3 | 17379813, 18621017 Closed in the default model.
MAR02198: Uroporphyrinogen I Carboxy-Lyase | 4 H+ + uroporphyrinogen I ⇌ 4 CO2 + coproporphyrinogen I | extracellular | 4.1.1.37 | UROD | 17360334
MAR02306: Sterol O-Acyltransferase | cholesterol + (2E)-hexadecenoyl-CoA → cholesterol-ester-palmn + CoA | endoplasmic reticulum | 2.3.1.26 | SOAT1 or SOAT2 | 2760547, 7822296, 9242919 Closed in the default model.
MAR02308: Glycerol-3-Phosphate 1-O-Acyltransferase | sn-glycerol-3-phosphate + (2E)-hexadecenoyl-CoA → 1-acylglycerol-3P-palmn + CoA | cytosol | 2.3.1.15 | GPAT3 or GPAT4 | 12573444, 17170135, 17389595
MAR02341: D-Galactosyl-N-Acetyl-D-Galactosaminyl- (N-Acetylneuraminyl)-D- Galactosyl-D-Glucosylceramide Galactohydrolase | H2O + GM1 → galactose + GM2 | extracellular | 3.2.1.23 | GLB1 | 12133002, 4475632, 5810070
MAR02366: Acyl-CoA Oxidase | butyryl-CoA + ubiquinone → crotonyl-CoA + ubiquinol | mitochondria | 1.3.3.6 | ACOX3 or ACOX1 | 17603022, 1774065, 3597357, 6240978, 7876265
MAR02375: Long-Chain-Acyl Coenzyme A Dehydrogenase | gamma-linolenoyl-CoA + 4 H+ + 2 malonyl-CoA + 2 NADPH + 2 O2 → 4 CO2 + 2 CoA + dihomo-gamma-linolenoyl-CoA + 2 H2O + 2 NADP+ | endoplasmic reticulum | 2.3.1.86 | - | - Closed in the default model.
MAR02529: Dihydrolipoyl Dehydrogenase | H+ + H2O2 + thiocyanate → H2O + hypothiocyanite | extracellular | 1.8.1.4 | LPO | 11013238, 9665099 Closed in the default model.
MAR02639: RE0936E | H2O + beta-casomorphin → isoleucine + beta-casomorphin (1-6) | extracellular | - | ACE2 | 10969042, 11815627 Closed in the default model.
MAR02641: RE0937E | H2O + neocasomorphin → isoleucine + neocasomorphin (1-5) | extracellular | 3.1.6.2 | ACE2 | 10969042, 11815627 Closed in the default model.
MAR02643: RE0938E | H2O + apelin-13 → phenylalanine + apelin-(1-12) | extracellular | - | ACE2 | 10969042, 11384769, 11815627 Closed in the default model.
MAR02647: Peroxidase | 3 H2O2 + 2 Cyanosulfurous Acid Anion → 6 H+ + 2 H2O + 2 sulfite + 2 Cyanate | extracellular | 1.11.1.7 | LPO | 11013238
MAR02958: 2',3'-Cyclic-Nucleotide 3'-Phosphodiesterase | H2O + 2,3-cyclic-UMP → H+ + 3-UMP | extracellular | 3.1.4.37 | CNP | 12225906 Closed in the default model.
MAR03042: Chymase | 2 H2O + kinetensin → leucine + phenylalanine + kinetensin 1-7 | extracellular | 3.4.21.39 | CMA1 | 1800960 Closed in the default model.
MAR03043: Carboxypeptidase A | H2O + kinetensin → leucine + kinetensin 1-8 | extracellular | 3.4.17.1 | CPA1 or CPA2 or CPA5 or CPA6 | 1800960 Closed in the default model.
MAR03045: Carboxypeptidase A | H2O + neuromedin N → leucine + neuromedin N(1-4) | extracellular | 3.4.17.1 | CPA1 or CPA2 or CPA5 or CPA6 | 1309362 Closed in the default model.
MAR03127: Peptidyl-Dipeptidase A | H2O + N-acetyl-seryl-aspartyl-lysyl-proline → N-acetyl-seryl-aspartate + lysyl-proline | extracellular | 3.4.15.1 | ACE2 or ACE | 11244003 Closed in the default model.
MAR03140: Peroxidase | chloride + H+ + H2O2 ⇌ H2O + hypochlorite | extracellular | 1.11.1.7 | LPO | 10753880
MAR03147: Peroxidase | H+ + nitrite + hypochlorite ⇌ H2O + nitryl-chloride | extracellular | 1.11.1.7 | LPO | 9450756
MAR03162: Beta-Glucuronidase | H2O + gamma-CEHC-glucuronide ⇌ H+ + glucuronate + gamma-carboxyethyl-hydroxychroman | extracellular | 3.2.1.31 | KL | 10191290
MAR03826: Beta-Glucuronidase | H2O + alpha-CEHC-glucuronide → H+ + glucuronate + 3-carboxy-alpha-chromanol | extracellular | 3.2.1.31 | KL | 10191290, 10690708, 11087858, 11818531 Closed in the default model.
MAR10460: P-Cresol Sulfate Formation from P-Cresol | PAPS + P-Cresol → PAP + P-Cresol Sulfate | cytosol | - | SULT1A1 | 19667173, 22306194
MAR11430: Oxaloacetate Decarboxylase | H+ + OAA → CO2 + pyruvate | cytosol | - | - | - Closed in the default model.
MAR12126: Transport of De-Fuc Form of Pa6, Lysosomal | de-Fuc form of PA6 (wo peptide linkage) [cytosol] ⇌ de-Fuc form of PA6 (wo peptide linkage) [lysosome] | several | - | - | -
MAR02352: 2-Deoxyuridine 5-Diphosphate:Oxidized-Thioredoxin 2-Oxidoreductase | dADP + H2O + oxidized thioredoxin → ADP + thioredoxin | mitochondria | 1.17.4.1 | (RRM2B and TXN2 and RRM1 and RRM2) or (RRM2B and TXN and RRM1 and RRM2) | 5553404, 5671058
MAR02358: NADPH:Oxidized-Thioredoxin Oxidoreductase | NADP+ + thioredoxin → H+ + NADPH + oxidized thioredoxin | mitochondria | 1.8.1.9 | TXNRD2 or TXNRD1 | 5553404, 5671058
MAR02357: 2-Deoxyuridine 5-Diphosphate:Oxidized-Thioredoxin 2-Oxidoreductase | dGDP + H2O + oxidized thioredoxin → GDP + thioredoxin | mitochondria | 1.17.4.1 | (RRM2B and TXN2 and RRM1 and RRM2) or (RRM2B and TXN and RRM1 and RRM2) | 5553404, 5671058